119 (SBRG/bigg_models): Glycerophospholipid Metabolism (part 1 of 2)
Organism: an organism or community that the file does not name
246 reactions and 24 genes.

- Dodecanoyl-ACP (n-C12:0ACP) + H+ + Phosphate → Dodecanoly-phosphate (n-C12:0) + acyl carrier protein in the cytosol. Acyl-(acyl carrier protein):phosphate acyltransferase (C12:0), encoded by BWG_0942 and BWG_0938.
- Glycerol 3-phosphate + Dodecanoly-phosphate (n-C12:0) → Phosphate + H+ + 1-dodecanoyl-sn-glycerol 3-phosphate in the cytosol. Acyl-phosphate:glycerol-3-phosphate acyltransferase (C12:0), encoded by BWG_2770.
- Dodecanoyl-ACP (n-C12:0ACP) + 1-dodecanoyl-sn-glycerol 3-phosphate → 1,2-didodecanoyl-sn-glycerol 3-phosphate + acyl carrier protein in the cytosol. 1-tetradecanoyl-sn-glycerol 3-phosphate O-acyltransferase (n-C12:0) (EC 2.3.1.51), encoded by BWG_2731.
- 1,2-didodecanoyl-sn-glycerol 3-phosphate + H+ + CTP → Diphosphate + CDP-1,2-didodecanoylglycerol in the cytosol. CDP-diacylglycerol synthetase (n-C12:0) (EC 2.7.7.41), encoded by BWG_0167.
- H2O + CDP-1,2-didodecanoylglycerol → 1,2-didodecanoyl-sn-glycerol 3-phosphate + 2 H+ + CMP in the cytosol. CDP-Diacylglycerol pyrophostatase (n-C12:0) (EC 3.6.1.26), encoded by BWG_3587.
- 1,2-didodecanoyl-sn-glycerol 3-phosphate + H2O → 1,2-Diacyl-sn-glycerol (didodecanoyl, n-C12:0) + Phosphate in the cytosol. Phosphatidate phosphatase (n-C12:0), encoded by BWG_1109.
- ATP + 1,2-Diacyl-sn-glycerol (didodecanoyl, n-C12:0) → ADP + H+ + 1,2-didodecanoyl-sn-glycerol 3-phosphate in the cytosol. Diacylglycerol kinase (n-C12:0), encoded by BWG_3755.
- CDP-1,2-didodecanoylglycerol + Glycerol 3-phosphate → Phosphatidylglycerophosphate (didodecanoyl, n-C12:0) + H+ + CMP in the cytosol. Phosphatidylglycerol synthase (n-C12:0) (EC 2.7.8.5), encoded by BWG_1721.
- Phosphatidylglycerophosphate (didodecanoyl, n-C12:0) + H2O → Phosphate + Phosphatidylglycerol (didodecanoyl, n-C12:0) in the cytosol. Phosphatidylglycerol phosphate phosphatase (n-C14:0) (EC 3.1.3.27), encoded by BWG_1109 or BWG_0300.
- 2-Acyl-sn-glycero-3-phosphoethanolamine (n-C12:0) + Phosphatidylglycerol (didodecanoyl, n-C12:0) → sn-Glycero-3-phosphoethanolamine + acyl phosphatidylglycerol (n-C12:0) in the cytosol. Lysophospholipase L2 (acyltransferase, 2-acyl-glycerophosphoethanolamine, n-C12:0), encoded by BWG_3503.
- sn-Glycero-3-phosphoethanolamine + H2O → Glycerol 3-phosphate + Ethanolamine + H+ in the cytosol. Glycerophosphodiester phosphodiesterase (Glycerophosphoethanolamine) (EC 3.1.4.2, 3.1.4.46), encoded by BWG_3140.
- Glycerol 3-phosphate + Tetradecanoyl-phosphate (n-C14:0) → 1-tetradecanoyl-sn-glycerol 3-phosphate + Phosphate + H+ in the cytosol. Acyl-phosphate:glycerol-3-phosphate acyltransferase (C14:0), encoded by BWG_2770.
- 1-tetradecanoyl-sn-glycerol 3-phosphate + Myristoyl-ACP (n-C14:0ACP) → 1,2-ditetradecanoyl-sn-glycerol 3-phosphate + acyl carrier protein in the cytosol. 1-tetradecanoyl-sn-glycerol 3-phosphate O-acyltransferase (n-C14:0) (EC 2.3.1.51), encoded by BWG_2731.
- 1,2-ditetradecanoyl-sn-glycerol 3-phosphate + H+ + CTP → Diphosphate + CDP-1,2-ditetradecanoylglycerol in the cytosol. CDP-diacylglycerol synthetase (n-C14:0) (EC 2.7.7.41), encoded by BWG_0167.
- CDP-1,2-ditetradecanoylglycerol + H2O → 1,2-ditetradecanoyl-sn-glycerol 3-phosphate + 2 H+ + CMP in the cytosol. CDP-Diacylglycerol pyrophostatase (n-C14:0) (EC 3.6.1.26), encoded by BWG_3587.
- 1,2-ditetradecanoyl-sn-glycerol 3-phosphate + H2O → Phosphate + 1,2-Diacyl-sn-glycerol (ditetradecanoyl, n-C14:0) in the cytosol. Phosphatidate phosphatase (n-C14:0), encoded by BWG_1109.
- ATP + 1,2-Diacyl-sn-glycerol (ditetradecanoyl, n-C14:0) → ADP + 1,2-ditetradecanoyl-sn-glycerol 3-phosphate + H+ in the cytosol. Diacylglycerol kinase (n-C14:0), encoded by BWG_3755.
- Glycerol 3-phosphate + CDP-1,2-ditetradecanoylglycerol → H+ + CMP + Phosphatidylglycerophosphate (ditetradecanoyl, n-C14:0) in the cytosol. Phosphatidylglycerol synthase (n-C14:0), encoded by BWG_1721.
- H2O + Phosphatidylglycerophosphate (ditetradecanoyl, n-C14:0) → Phosphatidylglycerol (ditetradecanoyl, n-C14:0) + Phosphate in the cytosol. Phosphatidylglycerol phosphate phosphatase (n-C14:0), encoded by BWG_1109 or BWG_0300.
- Phosphatidylglycerol (ditetradecanoyl, n-C14:0) + 2-Acyl-sn-glycero-3-phosphoethanolamine (n-C14:0) → acyl phosphatidylglycerol (n-C14:0) + sn-Glycero-3-phosphoethanolamine in the cytosol. Lysophospholipase L2 (acyltransferase, 2-acyl-glycerophosphoethanolamine, n-C14:0), encoded by BWG_3503.
- 2-Acyl-sn-glycero-3-phosphoglycerol (n-C14:0) + Phosphatidylglycerol (ditetradecanoyl, n-C14:0) → Glycerophosphoglycerol + acyl phosphatidylglycerol (n-C14:0) in the cytosol. Lysophospholipase L2 (acyltransferase, 2-acyl-glycerophosphoglycerol, n-C14:0), encoded by BWG_3503.
- Glycerophosphoglycerol + H2O → Glycerol 3-phosphate + Glycerol + H+ in the cytosol. Glycerophosphodiester phosphodiesterase (Glycerophosphoglycerol) (EC 3.1.4.46), encoded by BWG_3140.
- Tetradecanoyl-phosphate (n-C14:1) + Glycerol 3-phosphate → 1-tetradec-7-enoyl-sn-glycerol 3-phosphate + H+ + Phosphate in the cytosol. Acyl-phosphate:glycerol-3-phosphate acyltransferase (C14:1), encoded by BWG_2770.
- cis-tetradec-7-enoyl-[acyl-carrier protein] (n-C14:1) + 1-tetradec-7-enoyl-sn-glycerol 3-phosphate → 1,2-ditetradec-7-enoyl-sn-glycerol 3-phosphate + acyl carrier protein in the cytosol. 1-tetradec-7-enoyl-sn-glycerol 3-phosphate O-acyltransferase (n-C14:1) (EC 2.3.1.51), encoded by BWG_2731.
- H+ + 1,2-ditetradec-7-enoyl-sn-glycerol 3-phosphate + CTP → Diphosphate + CDP-1,2-ditetradec-7-enoylglycerol in the cytosol. CDP-diacylglycerol synthetase (n-C14:1) (EC 2.7.7.41), encoded by BWG_0167.
- CDP-1,2-ditetradec-7-enoylglycerol + H2O → 2 H+ + 1,2-ditetradec-7-enoyl-sn-glycerol 3-phosphate + CMP in the cytosol. CDP-Diacylglycerol pyrophostatase (n-C14:1) (EC 3.6.1.26), encoded by BWG_3587.
- H2O + 1,2-ditetradec-7-enoyl-sn-glycerol 3-phosphate → 1,2-Diacyl-sn-glycerol (ditetradec-7-enoyl, n-C14:1) + Phosphate in the cytosol. Phosphatidate phosphatase (n-C14:1), encoded by BWG_1109.
- ATP + 1,2-Diacyl-sn-glycerol (ditetradec-7-enoyl, n-C14:1) → ADP + H+ + 1,2-ditetradec-7-enoyl-sn-glycerol 3-phosphate in the cytosol. Diacylglycerol kinase (n-C14:1), encoded by BWG_3755.
- Glycerol 3-phosphate + CDP-1,2-ditetradec-7-enoylglycerol → H+ + Phosphatidylglycerophosphate (ditetradec-7-enoyl, n-C14:1) + CMP in the cytosol. Phosphatidylglycerol synthase (n-C14:1), encoded by BWG_1721.
- Phosphatidylglycerophosphate (ditetradec-7-enoyl, n-C14:1) + H2O → Phosphate + Phosphatidylglycerol (ditetradec-7-enoyl, n-C14:1) in the cytosol. Phosphatidylglycerol phosphate phosphatase (n-C14:1), encoded by BWG_1109 or BWG_0300.
- 2-Acyl-sn-glycero-3-phosphoethanolamine (n-C14:1) + Phosphatidylglycerol (ditetradec-7-enoyl, n-C14:1) → sn-Glycero-3-phosphoethanolamine + acyl phosphatidylglycerol (n-C14:1) in the cytosol. Lysophospholipase L2 (acyltransferase, 2-acyl-glycerophosphoethanolamine, n-C14:1), encoded by BWG_3503.
- 2-Acyl-sn-glycero-3-phosphoglycerol (n-C14:1) + Phosphatidylglycerol (ditetradec-7-enoyl, n-C14:1) → Glycerophosphoglycerol + acyl phosphatidylglycerol (n-C14:1) in the cytosol. Lysophospholipase L2 (acyltransferase, 2-acyl-glycerophosphoglycerol, n-C14:1), encoded by BWG_3503.
- CDP-1,2-ditetradec-7-enoylglycerol + L-Serine → H+ + phosphatidylserine (ditetradec-7-enoyl, n-C14:1) + CMP in the cytosol. Phosphatidylserine syntase (n-C14:1), encoded by BWG_2349.
- phosphatidylserine (ditetradec-7-enoyl, n-C14:1) + H+ → CO2 + phosphatidylethanolamine (ditetradec-7-enoyl, n-C14:1) in the cytosol. Phosphatidylserine decarboxylase (n-C14:1), encoded by BWG_3875.
- Glycerol 3-phosphate + Hexadecanoyl-phosphate (n-C16:0) → Phosphate + H+ + 1-hexadecanoyl-sn-glycerol 3-phosphate in the cytosol. Acyl-phosphate:glycerol-3-phosphate acyltransferase (C16:0), encoded by BWG_2770.
- 1-hexadecanoyl-sn-glycerol 3-phosphate + Palmitoyl-ACP (n-C16:0ACP) → 1,2-dihexadecanoyl-sn-glycerol 3-phosphate + acyl carrier protein in the cytosol. 1-hexadecanoyl-sn-glycerol 3-phosphate O-acyltransferase (n-C16:0) (EC 2.3.1.51), encoded by BWG_2731.
- H+ + 1,2-dihexadecanoyl-sn-glycerol 3-phosphate + CTP → Diphosphate + CDP-1,2-dihexadecanoylglycerol in the cytosol. CDP-diacylglycerol synthetase (n-C16:0) (EC 2.7.7.41), encoded by BWG_0167.
- H2O + CDP-1,2-dihexadecanoylglycerol → 2 H+ + 1,2-dihexadecanoyl-sn-glycerol 3-phosphate + CMP in the cytosol. CDP-Diacylglycerol pyrophostatase (n-C16:0) (EC 3.6.1.26), encoded by BWG_3587.
- 1,2-dihexadecanoyl-sn-glycerol 3-phosphate + H2O → Phosphate + 1,2-Diacyl-sn-glycerol (dihexadecanoyl, n-C16:0) in the cytosol. Phosphatidate phosphatase (n-C16:0) (EC 3.1.3.4), encoded by BWG_1109.
- 1,2-Diacyl-sn-glycerol (dihexadecanoyl, n-C16:0) + ATP → ADP + H+ + 1,2-dihexadecanoyl-sn-glycerol 3-phosphate in the cytosol. Diacylglycerol kinase (n-C16:0) (EC 2.7.1.107), encoded by BWG_3755.
- Glycerol 3-phosphate + CDP-1,2-dihexadecanoylglycerol → H+ + CMP + Phosphatidylglycerophosphate (dihexadecanoyl, n-C16:0) in the cytosol. Phosphatidylglycerol synthase (n-C16:0) (EC 2.7.8.5), encoded by BWG_1721.
- H2O + Phosphatidylglycerophosphate (dihexadecanoyl, n-C16:0) → Phosphatidylglycerol (dihexadecanoyl, n-C16:0) + Phosphate in the cytosol. Phosphatidylglycerol phosphate phosphatase (n-C16:0) (EC 3.1.3.27), encoded by BWG_0300 or BWG_1109.
- Phosphatidylglycerol (dihexadecanoyl, n-C16:0) + 2-Acyl-sn-glycero-3-phosphoethanolamine (n-C16:0) → sn-Glycero-3-phosphoethanolamine + acyl phosphatidylglycerol (n-C16:0) in the cytosol. Lysophospholipase L2 (acyltransferase, 2-acyl-glycerophosphoethanolamine, n-C16:0), encoded by BWG_3503.
- Phosphatidylglycerol (dihexadecanoyl, n-C16:0) + 2-Acyl-sn-glycero-3-phosphoglycerol (n-C16:0) → acyl phosphatidylglycerol (n-C16:0) + Glycerophosphoglycerol in the cytosol. Lysophospholipase L2 (acyltransferase, 2-acyl-glycerophosphoglycerol, n-C16:0), encoded by BWG_3503.
- CDP-1,2-dihexadecanoylglycerol + L-Serine → H+ + CMP + phosphatidylserine (dihexadecanoyl, n-C16:0) in the cytosol. Phosphatidylserine syntase (n-C16:0) (EC 2.7.8.8), encoded by BWG_2349.
- H+ + phosphatidylserine (dihexadecanoyl, n-C16:0) → phosphatidylethanolamine (dihexadecanoyl, n-C16:0) + CO2 in the cytosol. Phosphatidylserine decarboxylase (n-C16:0) (EC 4.1.1.65), encoded by BWG_3875.
- Glycerol 3-phosphate + Hexadecanoyl-phosphate (n-C16:1) → H+ + Phosphate + 1-hexadec-9-enoyl-sn-glycerol 3-phosphate in the cytosol. Acyl-phosphate:glycerol-3-phosphate acyltransferase (C16:1), encoded by BWG_2770.
- cis-hexadec-9-enoyl-[acyl-carrier protein] (n-C16:1) + 1-hexadec-9-enoyl-sn-glycerol 3-phosphate → acyl carrier protein + 1,2-dihexadec-9-enoyl-sn-glycerol 3-phosphate in the cytosol. 1-hexadec-7-enoyl-sn-glycerol 3-phosphate O-acyltransferase (n-C16:1) (EC 2.3.1.51), encoded by BWG_2731.
- 1,2-dihexadec-9-enoyl-sn-glycerol 3-phosphate + H+ + CTP → Diphosphate + CDP-1,2-dihexadec-9-enoylglycerol in the cytosol. CDP-diacylglycerol synthetase (n-C16:1) (EC 2.7.7.41), encoded by BWG_0167.
- CDP-1,2-dihexadec-9-enoylglycerol + H2O → 1,2-dihexadec-9-enoyl-sn-glycerol 3-phosphate + 2 H+ + CMP in the cytosol. CDP-Diacylglycerol pyrophostatase (n-C16:1) (EC 3.6.1.26), encoded by BWG_3587.
- 1,2-dihexadec-9-enoyl-sn-glycerol 3-phosphate + H2O → Phosphate + 1,2-Diacyl-sn-glycerol (dihexadec-9-enoyl, n-C16:1) in the cytosol. Phosphatidate phosphatase (n-C16:1), encoded by BWG_1109.
- ATP + 1,2-Diacyl-sn-glycerol (dihexadec-9-enoyl, n-C16:1) → ADP + 1,2-dihexadec-9-enoyl-sn-glycerol 3-phosphate + H+ in the cytosol. Diacylglycerol kinase (n-C16:1), encoded by BWG_3755.
- Glycerol 3-phosphate + CDP-1,2-dihexadec-9-enoylglycerol → H+ + CMP + Phosphatidylglycerophosphate (dihexadec-9-enoyl, n-C16:1) in the cytosol. Phosphatidylglycerol synthase (n-C16:1) (EC 2.7.8.5), encoded by BWG_1721.
- H2O + Phosphatidylglycerophosphate (dihexadec-9-enoyl, n-C16:1) → Phosphate + Phosphatidylglycerol (dihexadec-9-enoyl, n-C16:1) in the cytosol. Phosphatidylglycerol phosphate phosphatase (n-C16:1) (EC 3.1.3.27), encoded by BWG_1109 or BWG_0300.
- Phosphatidylglycerol (dihexadec-9-enoyl, n-C16:1) + 2 S-Adenosyl-L-methionine → 2 H+ + cyclopropane phosphatidylglycerol (dihexadec-9,10-cyclo-anoyl, n-C16:0 cyclo) + 2 S-Adenosyl-L-homocysteine in the cytosol. Cyclopropane fatty acid synthase (Phosphatidylglycerol, n-C16:0) (EC 2.1.1.79), encoded by BWG_1477.
- 2-Acyl-sn-glycero-3-phosphoethanolamine (n-C16:1) + Phosphatidylglycerol (dihexadec-9-enoyl, n-C16:1) → sn-Glycero-3-phosphoethanolamine + acyl phosphatidylglycerol (n-C16:1) in the cytosol. Lysophospholipase L2 (acyltransferase, 2-acyl-glycerophosphoethanolamine, n-C16:1), encoded by BWG_3503.
- 2-Acyl-sn-glycero-3-phosphoglycerol (n-C16:1) + Phosphatidylglycerol (dihexadec-9-enoyl, n-C16:1) → Glycerophosphoglycerol + acyl phosphatidylglycerol (n-C16:1) in the cytosol. Lysophospholipase L2 (acyltransferase, 2-acyl-glycerophosphoglycerol, n-C16:1), encoded by BWG_3503.
- CDP-1,2-dihexadec-9-enoylglycerol + L-Serine → H+ + CMP + phosphatidylserine (dihexadec-9-enoyl, n-C16:1) in the cytosol. Phosphatidylserine syntase (n-C16:1) (EC 2.7.8.8), encoded by BWG_2349.
- H+ + phosphatidylserine (dihexadec-9-enoyl, n-C16:1) → phosphatidylethanolamine (dihexadec-9enoyl, n-C16:1) + CO2 in the cytosol. Phosphatidylserine decarboxylase (n-C16:1) (EC 4.1.1.65), encoded by BWG_3875.
- phosphatidylethanolamine (dihexadec-9enoyl, n-C16:1) + 2 S-Adenosyl-L-methionine → 2 H+ + 2 S-Adenosyl-L-homocysteine + cyclopropane phosphatidylethanolamine (dihexadec-9,10-cyclo-anoyl, n-C16:0 cyclo) in the cytosol. Cyclopropane fatty acid synthase (Phosphatidylethanolamine, n-C16:0) (EC 2.1.1.79), encoded by BWG_1477.
- Glycerol 3-phosphate + Octadecanoyl-phosphate (n-C18:0) → Phosphate + H+ + 1-octadecanoyl-sn-glycerol 3-phosphate in the cytosol. Acyl-phosphate:glycerol-3-phosphate acyltransferase (C18:0), encoded by BWG_2770.
- Octadecanoyl-ACP (n-C18:0ACP) + 1-octadecanoyl-sn-glycerol 3-phosphate → 1,2-dioctadecanoyl-sn-glycerol 3-phosphate + acyl carrier protein in the cytosol. 1-octadecanoyl-sn-glycerol 3-phosphate O-acyltransferase (n-C18:0) (EC 2.3.1.51), encoded by BWG_2731.
- 1,2-dioctadecanoyl-sn-glycerol 3-phosphate + H+ + CTP → Diphosphate + CDP-1,2-dioctadecanoylglycerol in the cytosol. CDP-diacylglycerol synthetase (n-C18:0) (EC 2.7.7.41), encoded by BWG_0167.
- CDP-1,2-dioctadecanoylglycerol + H2O → 1,2-dioctadecanoyl-sn-glycerol 3-phosphate + 2 H+ + CMP in the cytosol. CDP-Diacylglycerol pyrophostatase (n-C18:0) (EC 3.6.1.26), encoded by BWG_3587.
- 1,2-dioctadecanoyl-sn-glycerol 3-phosphate + H2O → Phosphate + 1,2-Diacyl-sn-glycerol (dioctadecanoyl, n-C18:0) in the cytosol. Phosphatidate phosphatase (n-C18:0), encoded by BWG_1109.
- ATP + 1,2-Diacyl-sn-glycerol (dioctadecanoyl, n-C18:0) → ADP + 1,2-dioctadecanoyl-sn-glycerol 3-phosphate + H+ in the cytosol. Diacylglycerol kinase (n-C18:0), encoded by BWG_3755.
- Glycerol 3-phosphate + CDP-1,2-dioctadecanoylglycerol → H+ + CMP + Phosphatidylglycerophosphate (dioctadecanoyl, n-C18:0) in the cytosol. Phosphatidylglycerol synthase (n-C18:0) (EC 2.7.8.5), encoded by BWG_1721.
- H2O + Phosphatidylglycerophosphate (dioctadecanoyl, n-C18:0) → Phosphatidylglycerol (dioctadecanoyl, n-C18:0) + Phosphate in the cytosol. Phosphatidylglycerol phosphate phosphatase (n-C18:0) (EC 3.1.3.27), encoded by BWG_0300 or BWG_1109.
- 2-Acyl-sn-glycero-3-phosphoethanolamine (n-C18:0) + Phosphatidylglycerol (dioctadecanoyl, n-C18:0) → acyl phosphatidylglycerol (n-C18:0) + sn-Glycero-3-phosphoethanolamine in the cytosol. Lysophospholipase L2 (acyltransferase, 2-acyl-glycerophosphoethanolamine, n-C18:0), encoded by BWG_3503.
- Phosphatidylglycerol (dioctadecanoyl, n-C18:0) + 2-Acyl-sn-glycero-3-phosphoglycerol (n-C18:0) → Glycerophosphoglycerol + acyl phosphatidylglycerol (n-C18:0) in the cytosol. Lysophospholipase L2 (acyltransferase, 2-acyl-glycerophosphoglycerol, n-C18:0), encoded by BWG_3503.
- L-Serine + CDP-1,2-dioctadecanoylglycerol → phosphatidylserine (dioctadecanoyl, n-C18:0) + H+ + CMP in the cytosol. Phosphatidylserine syntase (n-C18:0) (EC 2.7.8.8), encoded by BWG_2349.
- phosphatidylserine (dioctadecanoyl, n-C18:0) + H+ → phosphatidylethanolamine (dioctadecanoyl, n-C18:0) + CO2 in the cytosol. Phosphatidylserine decarboxylase (n-C18:0) (EC 4.1.1.65), encoded by BWG_3875.
- Glycerol 3-phosphate + Octadecanoyl-phosphate (n-C18:1) → H+ + Phosphate + 1-octadec-11-enoyl-sn-glycerol 3-phosphate in the cytosol. Acyl-phosphate:glycerol-3-phosphate acyltransferase (C18:1), encoded by BWG_2770.
- cis-octadec-11-enoyl-[acyl-carrier protein] (n-C18:1) + 1-octadec-11-enoyl-sn-glycerol 3-phosphate → 1,2-dioctadec-11-enoyl-sn-glycerol 3-phosphate + acyl carrier protein in the cytosol. 1-octadec-7-enoyl-sn-glycerol 3-phosphate O-acyltransferase (n-C18:1) (EC 2.3.1.51), encoded by BWG_2731.
- H+ + 1,2-dioctadec-11-enoyl-sn-glycerol 3-phosphate + CTP → CDP-1,2-dioctadec-11-enoylglycerol + Diphosphate in the cytosol. CDP-diacylglycerol synthetase (n-C18:1) (EC 2.7.7.41), encoded by BWG_0167.
- H2O + CDP-1,2-dioctadec-11-enoylglycerol → 1,2-dioctadec-11-enoyl-sn-glycerol 3-phosphate + 2 H+ + CMP in the cytosol. CDP-Diacylglycerol pyrophostatase (n-C18:1) (EC 3.6.1.26), encoded by BWG_3587.
- 1,2-dioctadec-11-enoyl-sn-glycerol 3-phosphate + H2O → Phosphate + 1,2-Diacyl-sn-glycerol (dioctadec-11-enoyl, n-C18:1) in the cytosol. Phosphatidate phosphatase (n-C18:1), encoded by BWG_1109.
- ATP + 1,2-Diacyl-sn-glycerol (dioctadec-11-enoyl, n-C18:1) → ADP + 1,2-dioctadec-11-enoyl-sn-glycerol 3-phosphate + H+ in the cytosol. Diacylglycerol kinase (n-C18:1), encoded by BWG_3755.
- Glycerol 3-phosphate + CDP-1,2-dioctadec-11-enoylglycerol → H+ + CMP + Phosphatidylglycerophosphate (dioctadec-11-enoyl, n-C18:1) in the cytosol. Phosphatidylglycerol synthase (n-C18:1) (EC 2.7.8.5), encoded by BWG_1721.
- H2O + Phosphatidylglycerophosphate (dioctadec-11-enoyl, n-C18:1) → Phosphatidylglycerol (dioctadec-11-enoyl, n-C18:1) + Phosphate in the cytosol. Phosphatidylglycerol phosphate phosphatase (n-C18:1) (EC 3.1.3.27), encoded by BWG_1109 or BWG_0300.
- 2 S-Adenosyl-L-methionine + Phosphatidylglycerol (dioctadec-11-enoyl, n-C18:1) → 2 H+ + 2 S-Adenosyl-L-homocysteine + cyclopropane phosphatidylglycerol (dioctadec-11,12-cyclo-anoyl, n-C18:0 cyclo) in the cytosol. Cyclopropane fatty acid synthase (Phosphatidylglycerol, n-C18:0) (EC 2.1.1.79), encoded by BWG_1477.
- 2-Acyl-sn-glycero-3-phosphoethanolamine (n-C18:1) + Phosphatidylglycerol (dioctadec-11-enoyl, n-C18:1) → sn-Glycero-3-phosphoethanolamine + acyl phosphatidylglycerol (n-C18:1) in the cytosol. Lysophospholipase L2 (acyltransferase, 2-acyl-glycerophosphoethanolamine, n-C18:1), encoded by BWG_3503.
- Phosphatidylglycerol (dioctadec-11-enoyl, n-C18:1) + 2-Acyl-sn-glycero-3-phosphoglycerol (n-C18:1) → Glycerophosphoglycerol + acyl phosphatidylglycerol (n-C18:1) in the cytosol. Lysophospholipase L2 (acyltransferase, 2-acyl-glycerophosphoglycerol, n-C18:1), encoded by BWG_3503.
- L-Serine + CDP-1,2-dioctadec-11-enoylglycerol → phosphatidylserine (dioctadec-11-enoyl, n-C18:1) + H+ + CMP in the cytosol. Phosphatidylserine syntase (n-C18:1) (EC 2.7.8.8), encoded by BWG_2349.
- H+ + phosphatidylserine (dioctadec-11-enoyl, n-C18:1) → CO2 + phosphatidylethanolamine (dioctadec-11-enoyl, n-C18:1) in the cytosol. Phosphatidylserine decarboxylase (n-C18:1) (EC 4.1.1.65), encoded by BWG_3875.
- 2 S-Adenosyl-L-methionine + phosphatidylethanolamine (dioctadec-11-enoyl, n-C18:1) → cyclopropane phosphatidylethanolamine (dioctadec-11,12-cyclo-anoyl, n-C18:0 cyclo) + 2 H+ + 2 S-Adenosyl-L-homocysteine in the cytosol. Cyclopropane fatty acid synthase (Phosphatidylethanolamine, n-C18:0) (EC 2.1.1.79), encoded by BWG_1477.
- Dodecanoyl-ACP (n-C12:0ACP) + Glycerol 3-phosphate → acyl carrier protein + 1-dodecanoyl-sn-glycerol 3-phosphate in the cytosol. Glycerol-3-phosphate acyltransferase (C12:0) (EC 2.3.1.15), encoded by BWG_0942 and BWG_3754.
- Myristoyl-ACP (n-C14:0ACP) + Glycerol 3-phosphate → acyl carrier protein + 1-tetradecanoyl-sn-glycerol 3-phosphate in the cytosol. Glycerol-3-phosphate acyltransferase (C14:0) (EC 2.3.1.15), encoded by BWG_0942 and BWG_3754.
- cis-tetradec-7-enoyl-[acyl-carrier protein] (n-C14:1) + Glycerol 3-phosphate → 1-tetradec-7-enoyl-sn-glycerol 3-phosphate + acyl carrier protein in the cytosol. Glycerol-3-phosphate acyltransferase (C14:1) (EC 2.3.1.15), encoded by BWG_0942 and BWG_3754.
- Glycerol 3-phosphate + Palmitoyl-ACP (n-C16:0ACP) → 1-hexadecanoyl-sn-glycerol 3-phosphate + acyl carrier protein in the cytosol. Glycerol-3-phosphate acyltransferase (C16:0) (EC 2.3.1.15), encoded by BWG_0942 and BWG_3754.
- cis-hexadec-9-enoyl-[acyl-carrier protein] (n-C16:1) + Glycerol 3-phosphate → 1-hexadec-9-enoyl-sn-glycerol 3-phosphate + acyl carrier protein in the cytosol. Glycerol-3-phosphate acyltransferase (C16:1) (EC 2.3.1.15), encoded by BWG_0942 and BWG_3754.
- Glycerol 3-phosphate + Octadecanoyl-ACP (n-C18:0ACP) → 1-octadecanoyl-sn-glycerol 3-phosphate + acyl carrier protein in the cytosol. Glycerol-3-phosphate acyltransferase (C18:0) (EC 2.3.1.15), encoded by BWG_0942 and BWG_3754.
- cis-octadec-11-enoyl-[acyl-carrier protein] (n-C18:1) + Glycerol 3-phosphate → 1-octadec-11-enoyl-sn-glycerol 3-phosphate + acyl carrier protein in the cytosol. Glycerol-3-phosphate acyltransferase (C18:1) (EC 2.3.1.15), encoded by BWG_0942 and BWG_3754.
- CDP-1,2-ditetradecanoylglycerol + L-Serine → phosphatidylserine (ditetradecanoyl, n-C14:0) + H+ + CMP in the cytosol. Phosphatidylserine syntase (n-C14:0), encoded by BWG_2349.
- H+ + phosphatidylserine (ditetradecanoyl, n-C14:0) → CO2 + phosphatidylethanolamine (ditetradecanoyl, n-C14:0) in the cytosol. Phosphatidylserine decarboxylase (n-C14:0), encoded by BWG_3875.
- 2-Acyl-sn-glycero-3-phosphoglycerol (n-C12:0) + Phosphatidylglycerol (didodecanoyl, n-C12:0) → Glycerophosphoglycerol + acyl phosphatidylglycerol (n-C12:0) in the cytosol. Lysophospholipase L2 (acyltransferase, 2-acyl-glycerophosphoglycerol, n-C12:0), encoded by BWG_3503.
- L-Serine + CDP-1,2-didodecanoylglycerol → H+ + CMP + phosphatidylserine (didodecanoyl, n-C12:0) in the cytosol. Phosphatidylserine syntase (n-C12:0) (EC 2.7.8.8), encoded by BWG_2349.
- phosphatidylserine (didodecanoyl, n-C12:0) + H+ → phosphatidylethanolamine (didodecanoyl, n-C12:0) + CO2 in the cytosol. Phosphatidylserine decarboxylase (n-C12:0) (EC 4.1.1.65), encoded by BWG_3875.
- H2O + Dodecanoly-phosphate (n-C12:0) → Phosphate + 2 H+ + Dodecanoate (n-C12:0) in the cytosol. Acylphosphatase (C12:0), encoded by BWG_0820.
- Dodecanoate (n-C12:0) + 2-Acyl-sn-glycero-3-phosphoethanolamine (n-C12:0) + ATP → phosphatidylethanolamine (didodecanoyl, n-C12:0) + AMP + Diphosphate in the cytosol. 2-acyl-glycerophospho-ethanolamine acyltransferase (n-C12:0), encoded by BWG_2572.
- ATP + Dodecanoate (n-C12:0) + 2-Acyl-sn-glycero-3-phosphoglycerol (n-C12:0) → Phosphatidylglycerol (didodecanoyl, n-C12:0) + AMP + Diphosphate in the cytosol. 2-acyl-glycerophospho-glycerol acyltransferase (n-C12:0), encoded by BWG_2572.
- Myristoyl-ACP (n-C14:0ACP) + H+ + Phosphate → Tetradecanoyl-phosphate (n-C14:0) + acyl carrier protein in the cytosol. Acyl-(acyl carrier protein):phosphate acyltransferase (C14:0), encoded by BWG_0942 and BWG_0938.
- Tetradecanoyl-phosphate (n-C14:0) + H2O → tetradecanoate (n-C14:0) + Phosphate + 2 H+ in the cytosol. Acylphosphatase (C14:0), encoded by BWG_0820.
- ATP + tetradecanoate (n-C14:0) + 2-Acyl-sn-glycero-3-phosphoethanolamine (n-C14:0) → phosphatidylethanolamine (ditetradecanoyl, n-C14:0) + AMP + Diphosphate in the cytosol. 2-acyl-glycerophospho-ethanolamine acyltransferase (n-C14:0), encoded by BWG_2572.
- tetradecanoate (n-C14:0) + 2-Acyl-sn-glycero-3-phosphoglycerol (n-C14:0) + ATP → Diphosphate + Phosphatidylglycerol (ditetradecanoyl, n-C14:0) + AMP in the cytosol. 2-acyl-glycerophospho-glycerol acyltransferase (n-C14:0), encoded by BWG_2572.
- cis-tetradec-7-enoyl-[acyl-carrier protein] (n-C14:1) + Phosphate + H+ → Tetradecanoyl-phosphate (n-C14:1) + acyl carrier protein in the cytosol. Acyl-(acyl carrier protein):phosphate acyltransferase (C14:1), encoded by BWG_0942 and BWG_0938.
- Tetradecanoyl-phosphate (n-C14:1) + H2O → tetradecenoate (n-C14:1) + Phosphate + 2 H+ in the cytosol. Acylphosphatase (C14:1), encoded by BWG_0820.
- tetradecenoate (n-C14:1) + ATP + 2-Acyl-sn-glycero-3-phosphoethanolamine (n-C14:1) → phosphatidylethanolamine (ditetradec-7-enoyl, n-C14:1) + AMP + Diphosphate in the cytosol. 2-acyl-glycerophospho-ethanolamine acyltransferase (n-C14:1), encoded by BWG_2572.
- ATP + 2-Acyl-sn-glycero-3-phosphoglycerol (n-C14:1) + tetradecenoate (n-C14:1) → AMP + Phosphatidylglycerol (ditetradec-7-enoyl, n-C14:1) + Diphosphate in the cytosol. 2-acyl-glycerophospho-glycerol acyltransferase (n-C14:1), encoded by BWG_2572.
- Palmitoyl-ACP (n-C16:0ACP) + H+ + Phosphate → Hexadecanoyl-phosphate (n-C16:0) + acyl carrier protein in the cytosol. Acyl-(acyl carrier protein):phosphate acyltransferase (C16:0), encoded by BWG_0942 and BWG_0938.
- Hexadecanoyl-phosphate (n-C16:0) + H2O → Hexadecanoate (n-C16:0) + 2 H+ + Phosphate in the cytosol. Acylphosphatase (C16:0), encoded by BWG_0820.
- ATP + Hexadecanoate (n-C16:0) + 2-Acyl-sn-glycero-3-phosphoethanolamine (n-C16:0) → phosphatidylethanolamine (dihexadecanoyl, n-C16:0) + AMP + Diphosphate in the cytosol. 2-acyl-glycerophospho-ethanolamine acyltransferase (n-C16:0) (EC 2.3.1.40), encoded by BWG_2572.
- Hexadecanoate (n-C16:0) + ATP + 2-Acyl-sn-glycero-3-phosphoglycerol (n-C16:0) → Diphosphate + Phosphatidylglycerol (dihexadecanoyl, n-C16:0) + AMP in the cytosol. 2-acyl-glycerophospho-glycerol acyltransferase (n-C16:0), encoded by BWG_2572.
- cis-hexadec-9-enoyl-[acyl-carrier protein] (n-C16:1) + H+ + Phosphate → Hexadecanoyl-phosphate (n-C16:1) + acyl carrier protein in the cytosol. Acyl-(acyl carrier protein):phosphate acyltransferase (C16:1), encoded by BWG_0942 and BWG_0938.
- Hexadecanoyl-phosphate (n-C16:1) + H2O → Phosphate + Hexadecenoate (n-C16:1) + 2 H+ in the cytosol. Acylphosphatase (C16:1), encoded by BWG_0820.
- ATP + 2-Acyl-sn-glycero-3-phosphoethanolamine (n-C16:1) + Hexadecenoate (n-C16:1) → phosphatidylethanolamine (dihexadec-9enoyl, n-C16:1) + AMP + Diphosphate in the cytosol. 2-acyl-glycerophospho-ethanolamine acyltransferase (n-C16:1), encoded by BWG_2572.
- ATP + 2-Acyl-sn-glycero-3-phosphoglycerol (n-C16:1) + Hexadecenoate (n-C16:1) → Phosphatidylglycerol (dihexadec-9-enoyl, n-C16:1) + Diphosphate + AMP in the cytosol. 2-acyl-glycerophospho-glycerol acyltransferase (n-C16:1), encoded by BWG_2572.
- Octadecanoyl-ACP (n-C18:0ACP) + H+ + Phosphate → Octadecanoyl-phosphate (n-C18:0) + acyl carrier protein in the cytosol. Acyl-(acyl carrier protein):phosphate acyltransferase (C18:0), encoded by BWG_0942 and BWG_0938.
- Octadecanoyl-phosphate (n-C18:0) + H2O → octadecanoate (n-C18:0) + 2 H+ + Phosphate in the cytosol. Acylphosphatase (C18:0), encoded by BWG_0820.
- octadecanoate (n-C18:0) + 2-Acyl-sn-glycero-3-phosphoethanolamine (n-C18:0) + ATP → Diphosphate + phosphatidylethanolamine (dioctadecanoyl, n-C18:0) + AMP in the cytosol. 2-acyl-glycerophospho-ethanolamine acyltransferase (n-C18:0) (EC 2.3.1.40), encoded by BWG_2572.
- ATP + octadecanoate (n-C18:0) + 2-Acyl-sn-glycero-3-phosphoglycerol (n-C18:0) → Phosphatidylglycerol (dioctadecanoyl, n-C18:0) + Diphosphate + AMP in the cytosol. 2-acyl-glycerophospho-glycerol acyltransferase (n-C18:0), encoded by BWG_2572.
- Phosphate + H+ + cis-octadec-11-enoyl-[acyl-carrier protein] (n-C18:1) → Octadecanoyl-phosphate (n-C18:1) + acyl carrier protein in the cytosol. Acyl-(acyl carrier protein):phosphate acyltransferase (C18:1), encoded by BWG_0942 and BWG_0938.
- Octadecanoyl-phosphate (n-C18:1) + H2O → Phosphate + 2 H+ + octadecenoate (n-C18:1) in the cytosol. Acylphosphatase (C18:1), encoded by BWG_0820.
- octadecenoate (n-C18:1) + 2-Acyl-sn-glycero-3-phosphoethanolamine (n-C18:1) + ATP → Diphosphate + phosphatidylethanolamine (dioctadec-11-enoyl, n-C18:1) + AMP in the cytosol. 2-acyl-glycerophospho-ethanolamine acyltransferase (n-C18:1), encoded by BWG_2572.